One subsystem of . (ModelSEED/MicrobiomeNotebooks), a genome-scale metabolic model of Bacteroides thetaiotaomicron: 15 reactions and 10 genes.
The model file names no subsystems; reactions are grouped by the subsystem or pathway that their identifiers have in BiGG, VMH, KEGG or MetaCyc, so a group may be only a fragment of its pathway.

reaction | equation | compartment | EC | gene rule | PMID
L-aspartate-4-semialdehyde hydro-lyase [adding pyruvate and cyclizing; (2S,4S)-4-hydroxy-2,3,4,5-tetrahydrodipicolinate-forming] | Pyruvate + L-Aspartate4-semialdehyde → H2O + H+ + (2S,4S)-4-Hydroxy-2,3,4,5-tetrahydrodipicolinate | cytosol | 4.3.3.7 | DOAHDM_03515 and DOAHDM_18460 | -
2,3,4,5-tetrahydrodipicolinate:NADP+ 4-oxidoreductase | H2O + NADP + tetrahydrodipicolinate ⇌ NADPH + H+ + (2S,4S)-4-Hydroxy-2,3,4,5-tetrahydrodipicolinate | cytosol | - | DOAHDM_06175 | -
2,3,4,5-tetrahydrodipicolinate:NAD+ 4-oxidoreductase | H2O + NAD + tetrahydrodipicolinate ⇌ NADH + H+ + (2S,4S)-4-Hydroxy-2,3,4,5-tetrahydrodipicolinate | cytosol | 1.17.1.8 | DOAHDM_06175 | -
LL-2,6-Diaminoheptanedioate 2-epimerase | LL-2,6-Diaminopimelate ⇌ meso-2,6-Diaminopimelate | cytosol | 5.1.1.7 | DOAHDM_16590 | -
UDP-N-acetylmuramoyl-L-alanyl-D-glutamate:(L)-meso-2,6-diaminoheptanedioate gamma-ligase (ADP-forming) | ATP + meso-2,6-Diaminopimelate + UDP-N-acetylmuramoyl-L-alanyl-D-glutamate → ADP + Phosphate + H+ + UDP-N-acetylmuramoyl-L-alanyl-D-gamma-glutamyl-meso-2-6-diaminopimelate | cytosol | 6.3.2.13 | DOAHDM_06850 | -
UDP-N-acetylmuramoyl-L-alanyl-D-glutamyl-meso-2,6-diaminoheptanedioate:D-alanyl-D-alanine ligase(ADP-forming) | ATP + Ala-Ala + UDP-N-acetylmuramoyl-L-alanyl-D-gamma-glutamyl-meso-2-6-diaminopimelate → ADP + Phosphate + H+ + UDP-N-acetylmuramoyl-L-alanyl-D-glutamyl-6-carboxy-L-lysyl-D-alanyl- D-alanine | cytosol | 6.3.2.10, 6.3.2.15 | DOAHDM_07835 or DOAHDM_10220 | -
meso-2,6-diaminoheptanedioate:NADP+ oxidoreductase (deaminating) | H2O + NADP + meso-2,6-Diaminopimelate ⇌ NADPH + NH3 + H+ + L-2-Amino-6-oxopimelate | cytosol | 1.4.1.16 | DOAHDM_24165 | -
rxn03012 | L-2-Amino-6-oxopimelate → H2O + H+ + tetrahydrodipicolinate | cytosol | 3.5.99.- | - | -
2,3,4,5-Tetrahydrodipicolinate:NADP+ oxidoreductase | NADP + tetrahydrodipicolinate ⇌ NADPH + H+ + Dihydrodipicolinate | cytosol | 1.3.1.26 | DOAHDM_06175 | -
Acetyl-CoA:L-2,3,4,5-tetrahydrodipicolinate N2-acetyltransferase | H2O + Acetyl-CoA + tetrahydrodipicolinate → CoA + L-2-Acetamido-6-oxopimelate | cytosol | 2.3.1.89 | - | -
Acetyl-L,L-diaminopimelate aminotransferase | L-2-Acetamido-6-oxopimelate + L-Glutamate → N-acetyl-LL-2,6-diaminopimelate + 2-Oxoglutarate | cytosol | 2.6.1.- | - | -
LL-2,6-diaminoheptanedioate:2-oxoglutarate aminotransferase | 2-Oxoglutarate + LL-2,6-Diaminopimelate → H2O + L-Glutamate + H+ + tetrahydrodipicolinate | cytosol | 2.6.1.83 | DOAHDM_16585 | -
L-2-Aminoadipate:2-oxoglutarate aminotransferase | L-2-Aminoadipate + 2-Oxoglutarate → 2-Oxoadipate + L-Glutamate | cytosol | 2.6.1.39 | - | -
N6-Acetyl-LL-2,6-diaminoheptanedioate amidohydrolase | H2O + N-acetyl-LL-2,6-diaminopimelate → Acetate + LL-2,6-Diaminopimelate | cytosol | 3.5.1.47 | - | -
meso-2,6-diaminoheptanedioate carboxy-lyase (L-lysine-forming) | H+ + meso-2,6-Diaminopimelate → CO2 + L-Lysine | cytosol | 4.1.1.20 | DOAHDM_21030 | -

Genes: DOAHDM_16590, DOAHDM_06850, DOAHDM_24165, DOAHDM_21030, DOAHDM_16585, DOAHDM_07835, DOAHDM_10220, DOAHDM_06175, DOAHDM_03515, DOAHDM_18460

Subsystem: Lysine biosynthesis